Path2Models BMID000000140488: Lipoic acid metabolism
Organism: Rickettsia typhi str. TH1527
4 reactions and 2 genes.
The model assigns no subsystems; reactions are grouped by the KEGG pathway of their KEGG reaction, so a group may be only a fragment of its pathway. Arrows are two-way because the pipeline did not curate directions.

reaction | equation | compartment | EC | gene rule | PMID
MNXR60506_i: protein N6-(octanoyl)lysine:sulfur sulfurtransferase | 2 5'-deoxyadenosine + 2 L-methionine zwitterion + a [lipoyl-carrier protein] N6-lipoyl-L-lysine <=> 2 S-adenosyl-L-methionine + Protein N6-(octanoyl)lysine + 2 a sulfur acceptor | intracellular | 2.8.1.8 | RTTH1527_03495 | -
MNXR48828_i: octanoyl-[acp]:protein N6-octanoyltransferase | apoprotein + octanoyl-[acyl-carrier protein] <=> Protein N6-(octanoyl)lysine + holo-[acyl-carrier protein] | intracellular | 2.3.1.181 | RTTH1527_04155 | -
MNXR60508_i: lipoyl-[acp]:protein N6-lipoyltransferase | holo-[acyl-carrier protein] + a [lipoyl-carrier protein] N6-lipoyl-L-lysine <=> Lipoyl-[acp] + apoprotein | intracellular | 2.3.1.181 | RTTH1527_04155 | -
MNXR60507_i: octanoyl-[acp]:sulfur sulfurtransferase | 2 5'-deoxyadenosine + 2 L-methionine zwitterion + Lipoyl-[acp] <=> 2 S-adenosyl-L-methionine + 2 a sulfur acceptor + octanoyl-[acyl-carrier protein] | intracellular | 2.8.1.8 | RTTH1527_03495 | -